One subsystem of 556499.3 (emmamglass/ProbioticsAndWomensHealth), a genome-scale metabolic model of Propionibacterium acidifaciens: 7 reactions and 19 genes.
The model file names no subsystems; reactions are grouped by the subsystem or pathway that their identifiers have in BiGG, VMH, KEGG or MetaCyc, so a group may be only a fragment of its pathway.
Identifiers like cdq:BOQ54_18705 are KEGG genes, often of other species, which seem to stand in for this genome's matching genes.

1. ATP:selenate adenylyltransferase, EC 2.7.7.4
   Selenate + ATP ⇌ PPi + Adenylylselenate  (cytosol)
   Genes: cdq:BOQ54_18705 or nha:Nham_3564 or pacd:EGX94_11535 or brc:BCCGELA001_32535 or cad:Curi_c25190 or pacd:EGX94_11530 or fer:FNB15_04195 or nde:NIDE0411

2. O-phosphorylhomoserine phosphate-lyase (adding selenocysteine), EC 2.5.1.48
   O-Phosphorylhomoserine + Selenocysteine ⇌ Phosphate + Selenocystathionine  (cytosol)
   Genes: pacd:EGX94_04400

3. Selenocystathionine L-homocysteine-lyase (deaminating), EC 4.4.1.8
   Selenocystathionine + H2O ⇌ NH3 + Pyruvate + Selenohomocysteine  (cytosol)
   Genes: tez:BKM78_06195 or pacd:EGX94_06730

4. 5-methyltetrahydropteroyltri-L-glutamate:L-selenohomocysteine Se-methyltransferase, EC 2.1.1.13, 2.1.1.14
   5-Methyltetrahydropteroyltri-L-glutamate + Selenohomocysteine ⇌ Tetrahydropteroyltri-L-glutamate + Selenomethionine  (cytosol)
   Genes: daa:AKL17_2636 or pacd:EGX94_00445 or pacd:EGX94_12880

5. Hydrogen selenide:NADP+ oxidoreductase, EC 1.8.1.-, 1.8.1.9
   Selenite + 3 NADPH + 4 H+ ⇌ 3 H2O + 3 NADP + Selenide  (cytosol)
   Genes: pacd:EGX94_06460 or tfa:BW733_11380 or bpsp:AH67_08675 or cyj:Cyan7822_1813

6. Selenide,Water Dikinase, EC 2.7.9.3
   H2O + ATP + Selenide ⇌ Selenophosphate + Phosphate + AMP + H+  (cytosol)
   Genes: pcay:FRD00_24015

7. methaneselenol:NADP+ oxidoreductase, EC 1.8.1.9
   Methylselenic acid + 2 NADPH + 3 H+ ⇌ Methaneselenol + 2 H2O + 2 NADP  (cytosol)
   Genes: pacd:EGX94_06460 or tfa:BW733_11380 or bpsp:AH67_08675 or cyj:Cyan7822_1813

Subsystem: Selenocompound metabolism